AGORA2 Lactobacillus paracasei subsp paracasei Lpp225: Purine synthesis
Organism: Lactobacillus paracasei subsp paracasei Lpp225
11 reactions and 14 genes.
Reactions are grouped by the subsystem they have in other AGORA2 strains.

reaction | equation | compartment | EC | gene rule | PMID
adenylsuccinate lyase | N6-(1,2-Dicarboxyethyl)-AMP ⇌ AMP + Fumarate | cytoplasm | 4.3.2.2 | LPP225_RS00755 or WP_003566506.1 or LPP225_RS00755 or WP_003566506.1 | -
adenylosuccinate lyase | (S)-2-[5-Amino-1-(5-phospho-D-ribosyl)imidazole-4-carboxamido]succinate ⇌ 5-Amino-1-(5-Phospho-D-ribosyl)imidazole-4-carboxamide + Fumarate | cytoplasm | 4.3.2.2 | WP_003566506.1 or LPP225_RS00755 or LPP225_RS00755 or WP_003566506.1 | -
Phosphoribosylaminoimidazolecarboxamide Formyltransferase | 10-Formyltetrahydrofolate + 5-Amino-1-(5-Phospho-D-ribosyl)imidazole-4-carboxamide ⇌ 5-Formamido-1-(5-phospho-D-ribosyl)imidazole-4-carboxamide + 5,6,7,8-Tetrahydrofolate | cytoplasm | 2.1.2.3 | 1256225.3.755_12.peg | -
IMP Cyclohydrolase | Water + IMP ⇌ 5-Formamido-1-(5-phospho-D-ribosyl)imidazole-4-carboxamide | cytoplasm | 2.1.2.3, 3.5.4.10 | 1256225.3.755_12.peg | -
Glutamine Phosphoribosyldiphosphate Amidotransferase | L-glutamine + Water + 5-Phospho-alpha-D-ribose 1-diphosphate → L-glutamate + Diphosphate + 5-Phospho-beta-D-ribosylamine | cytoplasm | 2.4.2.14 | 1256225.3.758.peg | -
phosphoribosylglycinamide synthetase | ATP + Glycine + 5-Phospho-beta-D-ribosylamine → ADP + N1-(5-Phospho-D-ribosyl)glycinamide + proton + hydrogenphosphate | cytoplasm | 6.3.4.13 | 1256225.3.754.peg | -
phosphoribosylglycinamide formyltransferase, irreversible | 10-Formyltetrahydrofolate + N1-(5-Phospho-D-ribosyl)glycinamide → N2-Formyl-N1-(5-phospho-D-ribosyl)glycinamide + proton + 5,6,7,8-Tetrahydrofolate | cytoplasm | 2.1.2.2 | 1256225.3.756_3.peg | -
Phosphoribosylformylglycinamidine Synthase | ATP + N2-Formyl-N1-(5-phospho-D-ribosyl)glycinamide + L-glutamine + Water → ADP + 2-(Formamido)-N1-(5-phospho-D-ribosyl)acetamidine + L-glutamate + proton + hydrogenphosphate | cytoplasm | 6.3.5.3 | 1256225.3.759_5.peg or 1256225.3.760_6.peg or 1256225.3.761_7.peg | -
phosphoribosylaminoimidazole synthase | ATP + 2-(Formamido)-N1-(5-phospho-D-ribosyl)acetamidine → ADP + 5-amino-1-(5-phospho-D-ribosyl)imidazole + 2 proton + hydrogenphosphate | cytoplasm | 6.3.3.1 | 1256225.3.757_8.peg | -
Phosphoribosylaminoimidazole carboxylase | 5-amino-1-(5-phospho-D-ribosyl)imidazole + ATP + Bicarbonate → 5-amino-1-(5-phospho-D-ribosyl)imidazole-4-carboxylate + ADP + proton + hydrogenphosphate | cytoplasm | 4.1.1.21 | 1256225.3.2896_15.peg or 1256225.3.763_9.peg or 1256225.3.764_22.peg | -
phosphoribosylaminoimidazolesuccinocarboxamide synthase | 5-amino-1-(5-phospho-D-ribosyl)imidazole-4-carboxylate + L-aspartate + ATP → (S)-2-[5-Amino-1-(5-phospho-D-ribosyl)imidazole-4-carboxamido]succinate + ADP + proton + hydrogenphosphate | cytoplasm | 6.3.2.6 | 1256225.3.762_10.peg | -

Genes: LPP225_RS00755, WP_003566506.1, 1256225.3.755_12.peg, 1256225.3.2896_15.peg, 1256225.3.763_9.peg, 1256225.3.764_22.peg, 1256225.3.756_3.peg, 1256225.3.758.peg, 1256225.3.754.peg, 1256225.3.757_8.peg, 1256225.3.762_10.peg, 1256225.3.759_5.peg, 1256225.3.760_6.peg, 1256225.3.761_7.peg